Fatty Acid Biosynthesis in an organism or community that the file does not name
Subsystem of CLasFL17_M13 (cristalzucsd/Liberibacter), a genome-scale metabolic model of an organism or community that the file does not name. It holds 57 reactions and 23 genes.

1. Acetyl-CoA carboxylase (ACCOAC), EC 6.4.1.2
   ATP + Acetyl-CoA + Bicarbonate <-> H+ + ADP + Phosphate + Malonyl CoA  (unknownCompartment1)
   Genes: VBICanLib130745_0420 and VBICanLib130745_0160 and VBICanLib130745_0661 and VBICanLib130745_0161

2. Malonyl-CoA-ACP transacylase (MCOATA), EC 2.3.1.-, 2.3.1.0, 2.3.1.39
   Acyl carrier protein + Malonyl CoA <-> CoA + Malonyl-[acyl-carrier protein]  (unknownCompartment1)
   Genes: VBICanLib130745_0717

3. 3-oxoacyl-[acyl-carrier-protein] synthase (n-C10:0) (3OAS100), EC 2.3.1.86
   H+ + Octanoyl-ACP (n-C8:0ACP) + Malonyl-[acyl-carrier protein] -> CO2 + Acyl carrier protein + 3-Oxodecanoyl-[acyl-carrier protein]  (unknownCompartment1)
   Genes: VBICanLib130745_0378 or VBICanLib130745_0720

4. 3-oxoacyl-[acyl-carrier-protein] reductase (n-C10:0) (3OAR100), EC 1.1.1.100, 2.3.1.-, 2.3.1.85
   NADPH + H+ + 3-Oxodecanoyl-[acyl-carrier protein] <-> NADP+ + (R)-3-Hydroxydecanoyl-[acyl-carrier protein]  (unknownCompartment1)
   Genes: VBICanLib130745_0718

5. 3-hydroxyacyl-[acyl-carrier-protein] dehydratase (n-C10:0) (3HAD100), EC 2.3.1.-, 2.3.1.85, 2.3.1.86
   (R)-3-Hydroxydecanoyl-[acyl-carrier protein] -> Trans-Dec-2-enoyl-[acyl-carrier protein] + H2O  (unknownCompartment1)
   Genes: VBICanLib130745_0377 or VBICanLib130745_0471

6. Enoyl-[acyl-carrier-protein] reductase (NADPH) (n-C10:0) (EAR100y), EC 2.3.1.86
   NADPH + H+ + Trans-Dec-2-enoyl-[acyl-carrier protein] -> NADP+ + Decanoyl-ACP (n-C10:0ACP)  (unknownCompartment1)
   Genes: VBICanLib130745_0379 or VBICanLib130745_1123

7. 3-oxoacyl-[acyl-carrier-protein] synthase (n-C12:0) (3OAS120), EC 2.3.1.86
   H+ + Malonyl-[acyl-carrier protein] + Decanoyl-ACP (n-C10:0ACP) -> CO2 + Acyl carrier protein + 3-Oxododecanoyl-[acyl-carrier protein]  (unknownCompartment1)
   Genes: VBICanLib130745_0378 or VBICanLib130745_0720

8. 3-oxoacyl-[acyl-carrier-protein] reductase (n-C12:0) (3OAR120), EC 1.1.1.100, 2.3.1.-, 2.3.1.85
   NADPH + H+ + 3-Oxododecanoyl-[acyl-carrier protein] <-> NADP+ + (R)-3-Hydroxydodecanoyl-[acyl-carrier protein]  (unknownCompartment1)
   Genes: VBICanLib130745_0718

9. 3-hydroxyacyl-[acyl-carrier-protein] dehydratase (n-C12:0) (3HAD120), EC 2.3.1.-, 2.3.1.85, 2.3.1.86
   (R)-3-Hydroxydodecanoyl-[acyl-carrier protein] -> H2O + Trans-Dodec-2-enoyl-[acyl-carrier protein]  (unknownCompartment1)
   Genes: VBICanLib130745_0377 or VBICanLib130745_0471

10. Enoyl-[acyl-carrier-protein] reductase (NADPH) (n-C12:0) (EAR120y), EC 2.3.1.86
   NADPH + H+ + Trans-Dodec-2-enoyl-[acyl-carrier protein] -> NADP+ + Dodecanoyl-ACP (n-C12:0ACP)  (unknownCompartment1)
   Genes: VBICanLib130745_1123 or VBICanLib130745_0379 or VBICanLib130745_0718

11. 3-oxoacyl-[acyl-carrier-protein] synthase (n-C14:0) (3OAS140), EC 2.3.1.86
   H+ + Malonyl-[acyl-carrier protein] + Dodecanoyl-ACP (n-C12:0ACP) -> CO2 + Acyl carrier protein + 3-Oxotetradecanoyl-[acyl-carrier protein]  (unknownCompartment1)
   Genes: VBICanLib130745_0378 or VBICanLib130745_0720

12. 3-oxoacyl-[acyl-carrier-protein] reductase (n-C14:0) (3OAR140), EC 1.1.1.100, 2.3.1.-, 2.3.1.85
   NADPH + H+ + 3-Oxotetradecanoyl-[acyl-carrier protein] <-> NADP+ + (R)-3-Hydroxytetradecanoyl-[acyl-carrier protein]  (unknownCompartment1)
   Genes: VBICanLib130745_0718

13. 3-hydroxyacyl-[acyl-carrier-protein] dehydratase (n-C14:0) (3HAD140), EC 2.3.1.-, 2.3.1.85, 2.3.1.86
   (R)-3-Hydroxytetradecanoyl-[acyl-carrier protein] -> H2O + Trans-Tetradec-2-enoyl-[acyl-carrier protein]  (unknownCompartment1)
   Genes: VBICanLib130745_0377 or VBICanLib130745_0471

14. Enoyl-[acyl-carrier-protein] reductase (NADPH) (n-C14:0) (EAR140y), EC 2.3.1.86
   NADPH + H+ + Trans-Tetradec-2-enoyl-[acyl-carrier protein] -> NADP+ + Myristoyl-ACP (n-C14:0ACP)  (unknownCompartment1)
   Genes: VBICanLib130745_0081

15. 3-oxoacyl-[acyl-carrier-protein] synthase (n-C16:0) (3OAS160), EC 2.3.1.86
   H+ + Malonyl-[acyl-carrier protein] + Myristoyl-ACP (n-C14:0ACP) -> CO2 + Acyl carrier protein + 3-Oxohexadecanoyl-[acyl-carrier protein]  (unknownCompartment1)
   Genes: VBICanLib130745_0378 or VBICanLib130745_0720

16. 3-oxoacyl-[acyl-carrier-protein] reductase (n-C16:0) (3OAR160), EC 1.1.1.100, 2.3.1.-, 2.3.1.85
   NADPH + H+ + 3-Oxohexadecanoyl-[acyl-carrier protein] <-> NADP+ + R-3-hydroxypalmitoyl-[acyl-carrier protein]  (unknownCompartment1)
   Genes: VBICanLib130745_0718

17. 3-hydroxyacyl-[acyl-carrier-protein] dehydratase (n-C16:0) (3HAD160), EC 2.3.1.-, 2.3.1.85, 2.3.1.86
   R-3-hydroxypalmitoyl-[acyl-carrier protein] -> H2O + Trans-Hexadec-2-enoyl-[acyl-carrier protein]  (unknownCompartment1)
   Genes: VBICanLib130745_0377 or VBICanLib130745_0471

18. Enoyl-[acyl-carrier-protein] reductase (NADPH) (n-C16:0) (EAR160y), EC 1.3.1.10
   NADPH + H+ + Trans-Hexadec-2-enoyl-[acyl-carrier protein] -> NADP+ + Palmitoyl-ACP (n-C16:0ACP)  (unknownCompartment1)
   Genes: VBICanLib130745_0379 or VBICanLib130745_1123

19. 3-oxoacyl-[acyl-carrier-protein] synthase (n-C18:0) (3OAS180), EC 2.3.1.41
   H+ + Malonyl-[acyl-carrier protein] + Palmitoyl-ACP (n-C16:0ACP) -> CO2 + Acyl carrier protein + 3-Oxooctadecanoyl-[acyl-carrier protein]  (unknownCompartment1)
   Genes: VBICanLib130745_0720 or VBICanLib130745_0378

20. 3-oxoacyl-[acyl-carrier-protein] reductase (n-C18:0) (3OAR180), EC 1.1.1.100
   NADPH + H+ + 3-Oxooctadecanoyl-[acyl-carrier protein] <-> NADP+ + (R)-3-Hydroxyoctadecanoyl-[acyl-carrier protein]  (unknownCompartment1)
   Genes: VBICanLib130745_0718

21. 3-hydroxyacyl-[acyl-carrier-protein] dehydratase (n-C18:0) (3HAD180), EC 2.3.1.-, 4.2.1.-, 4.2.1.61
   (R)-3-Hydroxyoctadecanoyl-[acyl-carrier protein] -> H2O + Trans-octadec-2-enoyl-[acyl-carrier protein]  (unknownCompartment1)
   Genes: VBICanLib130745_0377 or VBICanLib130745_0471

22. Enoyl-[acyl-carrier-protein] reductase (NADPH) (n-C18:0) (EAR180y), EC 1.3.1.10
   NADPH + H+ + Trans-octadec-2-enoyl-[acyl-carrier protein] -> NADP+ + Octadecanoyl-ACP (n-C18:0ACP)  (unknownCompartment1)
   Genes: VBICanLib130745_0379 or VBICanLib130745_1123

23. Acetyl-CoA ACP transacylase (ACOATA), EC 2.3.1.-, 2.3.1.179, 2.3.1.180
   Acyl carrier protein + Acetyl-CoA <-> CoA + Acetyl-ACP  (unknownCompartment1)
   Genes: VBICanLib130745_0719 and VBICanLib130745_0753

24. Beta-ketoacyl-ACP synthase (KAS14), EC 2.3.1.-, 2.3.1.179, 2.3.1.180
   H+ + Malonyl-[acyl-carrier protein] + Acetyl-ACP -> CO2 + Acyl carrier protein + Acetoacetyl-ACP  (unknownCompartment1)
   Genes: VBICanLib130745_0378

25. 3-oxoacyl-[acyl-carrier-protein] reductase (n-C4:0) (3OAR40), EC 1.1.1.100
   NADPH + H+ + Acetoacetyl-ACP <-> NADP+ + (3R)-3-Hydroxyacyl-[acyl-carrier protein]  (unknownCompartment1)
   Genes: VBICanLib130745_0718

26. 3-hydroxyacyl-[acyl-carrier-protein] dehydratase (n-C4:0) (3HAD40), EC 4.2.1.58
   (3R)-3-Hydroxyacyl-[acyl-carrier protein] -> H2O + But-2-enoyl-[acyl-carrier protein]  (unknownCompartment1)
   Genes: VBICanLib130745_0377 or VBICanLib130745_0471

27. Enoyl-[acyl-carrier-protein] reductase (NADPH) (n-C4:0) (EAR40y), EC 2.3.1.86
   NADPH + H+ + But-2-enoyl-[acyl-carrier protein] -> NADP+ + Butyryl-ACP (n-C4:0ACP)  (unknownCompartment1)
   Genes: VBICanLib130745_0379 or VBICanLib130745_1123

28. 3-oxoacyl-[acyl-carrier-protein] synthase (n-C6:0) (3OAS60), EC 2.3.1.86
   H+ + Malonyl-[acyl-carrier protein] + Butyryl-ACP (n-C4:0ACP) -> CO2 + Acyl carrier protein + 3-Oxohexanoyl-[acyl-carrier protein]  (unknownCompartment1)
   Genes: VBICanLib130745_0378 or VBICanLib130745_0720

29. 3-oxoacyl-[acyl-carrier-protein] reductase (n-C6:0) (3OAR60), EC 1.1.1.100, 2.3.1.-, 2.3.1.85
   NADPH + H+ + 3-Oxohexanoyl-[acyl-carrier protein] <-> NADP+ + (R)-3-Hydroxyhexanoyl-[acyl-carrier protein]  (unknownCompartment1)
   Genes: VBICanLib130745_0718

30. 3-hydroxyacyl-[acyl-carrier-protein] dehydratase (n-C6:0) (3HAD60), EC 2.3.1.-, 2.3.1.85, 2.3.1.86
   (R)-3-Hydroxyhexanoyl-[acyl-carrier protein] -> H2O + Trans-Hex-2-enoyl-[acyl-carrier protein]  (unknownCompartment1)
   Genes: VBICanLib130745_0377 or VBICanLib130745_0471

31. Enoyl-[acyl-carrier-protein] reductase (NADPH) (n-C6:0) (EAR60y), EC 2.3.1.86
   NADPH + H+ + Trans-Hex-2-enoyl-[acyl-carrier protein] -> NADP+ + Hexanoyl-ACP (n-C6:0ACP)  (unknownCompartment1)
   Genes: VBICanLib130745_0392 and VBICanLib130745_0391 and VBICanLib130745_0389 and VBICanLib130745_0390

32. 3-oxoacyl-[acyl-carrier-protein] synthase (n-C8:0) (3OAS80), EC 2.3.1.86
   H+ + Malonyl-[acyl-carrier protein] + Hexanoyl-ACP (n-C6:0ACP) -> CO2 + Acyl carrier protein + 3-Oxooctanoyl-[acyl-carrier protein]  (unknownCompartment1)
   Genes: VBICanLib130745_0378 or VBICanLib130745_0720

33. 3-oxoacyl-[acyl-carrier-protein] reductase (n-C8:0) (3OAR80), EC 1.1.1.100, 2.3.1.-, 2.3.1.85
   NADPH + H+ + 3-Oxooctanoyl-[acyl-carrier protein] <-> NADP+ + (R)-3-Hydroxyoctanoyl-[acyl-carrier protein]  (unknownCompartment1)
   Genes: VBICanLib130745_0718

34. 3-hydroxyacyl-[acyl-carrier-protein] dehydratase (n-C8:0) (3HAD80), EC 2.3.1.-, 2.3.1.85, 2.3.1.86
   (R)-3-Hydroxyoctanoyl-[acyl-carrier protein] -> H2O + Trans-Oct-2-enoyl-[acyl-carrier protein]  (unknownCompartment1)
   Genes: VBICanLib130745_0377 or VBICanLib130745_0471

35. Enoyl-[acyl-carrier-protein] reductase (NADPH) (n-C8:0) (EAR80y), EC 2.3.1.86
   NADPH + H+ + Trans-Oct-2-enoyl-[acyl-carrier protein] -> NADP+ + Octanoyl-ACP (n-C8:0ACP)  (unknownCompartment1)
   Genes: VBICanLib130745_0243 and VBICanLib130745_0244

36. Trans-2-decenoyl-ACP isomerase (T2DECAI)
   Trans-Dec-2-enoyl-[acyl-carrier protein] <-> Cis-dec-3-enoyl-[acyl-carrier protein] (n-C10:1)  (unknownCompartment1)
   Genes: VBICanLib130745_0377

37. 3-oxoacyl-[acyl-carrier-protein] synthase (n-C12:1) (3OAS121), EC 2.3.1.41
   H+ + Malonyl-[acyl-carrier protein] + Cis-dec-3-enoyl-[acyl-carrier protein] (n-C10:1) -> CO2 + Acyl carrier protein + 3-oxo-cis-dodec-5-enoyl-[acyl-carrier protein]  (unknownCompartment1)
   Genes: VBICanLib130745_0378 or VBICanLib130745_0720

38. 3-oxoacyl-[acyl-carrier-protein] reductase (n-C12:1) (3OAR121), EC 1.1.1.100
   NADPH + H+ + 3-oxo-cis-dodec-5-enoyl-[acyl-carrier protein] -> NADP+ + (R)-3-hydroxy-cis-dodec-5-enoyl-[acyl-carrier protein]  (unknownCompartment1)
   Genes: VBICanLib130745_0718

39. 3-hydroxyacyl-[acyl-carrier-protein] dehydratase (n-C12:1) (3HAD121), EC 4.2.1.61
   (R)-3-hydroxy-cis-dodec-5-enoyl-[acyl-carrier protein] -> H2O + Trans-3-cis-5-dodecenoyl-[acyl-carrier protein]  (unknownCompartment1)
   Genes: VBICanLib130745_0377 or VBICanLib130745_0471

40. Enoyl-[acyl-carrier-protein] reductase (NADPH) (n-C12:1) (EAR121y), EC 1.3.1.10
   NADPH + H+ + Trans-3-cis-5-dodecenoyl-[acyl-carrier protein] -> NADP+ + Cis-dodec-5-enoyl-[acyl-carrier protein] (n-C12:1)  (unknownCompartment1)
   Genes: VBICanLib130745_0244 and VBICanLib130745_0243

41. 3-oxoacyl-[acyl-carrier-protein] synthase (n-C14:1) (3OAS141), EC 2.3.1.41
   H+ + Malonyl-[acyl-carrier protein] + Cis-dodec-5-enoyl-[acyl-carrier protein] (n-C12:1) -> CO2 + Acyl carrier protein + 3-oxo-cis-myristol-7-eoyl-[acyl-carrier protein]  (unknownCompartment1)
   Genes: VBICanLib130745_0378 or VBICanLib130745_0720

42. 3-oxoacyl-[acyl-carrier-protein] reductase (n-C14:1) (3OAR141), EC 1.1.1.100
   NADPH + H+ + 3-oxo-cis-myristol-7-eoyl-[acyl-carrier protein] -> NADP+ + (R)-3-hydroxy-cis-myristol-7-eoyl-[acyl-carrier protein]  (unknownCompartment1)
   Genes: VBICanLib130745_0718

43. 3-hydroxyacyl-[acyl-carrier-protein] dehydratase (n-C14:1) (3HAD141), EC 4.2.1.61
   (R)-3-hydroxy-cis-myristol-7-eoyl-[acyl-carrier protein] -> H2O + Trans-3-cis-7-myristoleoyl-[acyl-carrier protein]  (unknownCompartment1)
   Genes: VBICanLib130745_0377 or VBICanLib130745_0471

44. Enoyl-[acyl-carrier-protein] reductase (NADPH) (n-C14:1) (EAR141y), EC 1.3.1.10
   NADPH + H+ + Trans-3-cis-7-myristoleoyl-[acyl-carrier protein] -> NADP+ + Cis-tetradec-7-enoyl-[acyl-carrier protein] (n-C14:1)  (unknownCompartment1)
   Genes: VBICanLib130745_0745

45. 3-oxoacyl-[acyl-carrier-protein] synthase (n-C16:1) (3OAS161), EC 2.3.1.41
   H+ + Malonyl-[acyl-carrier protein] + Cis-tetradec-7-enoyl-[acyl-carrier protein] (n-C14:1) -> CO2 + Acyl carrier protein + 3-oxo-cis-palm-9-eoyl-[acyl-carrier protein]  (unknownCompartment1)
   Genes: VBICanLib130745_0378 or VBICanLib130745_0720

46. 3-oxoacyl-[acyl-carrier-protein] reductase (n-C16:1) (3OAR161), EC 1.1.1.100
   NADPH + H+ + 3-oxo-cis-palm-9-eoyl-[acyl-carrier protein] -> NADP+ + (R)-3-hydroxy-cis-palm-9-eoyl-[acyl-carrier protein]  (unknownCompartment1)
   Genes: VBICanLib130745_0718

47. 3-hydroxyacyl-[acyl-carrier-protein] dehydratase (n-C16:1) (3HAD161), EC 4.2.1.61
   (R)-3-hydroxy-cis-palm-9-eoyl-[acyl-carrier protein] -> H2O + Trans-3-cis-9-palmitoleoyl-[acyl-carrier protein]  (unknownCompartment1)
   Genes: VBICanLib130745_0377 or VBICanLib130745_0471

48. Enoyl-[acyl-carrier-protein] reductase (NADPH) (n-C16:1) (EAR161y), EC 1.3.1.10
   NADPH + H+ + Trans-3-cis-9-palmitoleoyl-[acyl-carrier protein] -> NADP+ + Cis-hexadec-9-enoyl-[acyl-carrier protein] (n-C16:1)  (unknownCompartment1)
   Genes: (VBICanLib130745_0541 and VBICanLib130745_0244) or VBICanLib130745_0243

49. 3-oxoacyl-[acyl-carrier-protein] synthase (n-C18:1) (3OAS181), EC 2.3.1.179
   H+ + Malonyl-[acyl-carrier protein] + Cis-hexadec-9-enoyl-[acyl-carrier protein] (n-C16:1) -> CO2 + Acyl carrier protein + 3-oxo-cis-vacc-11-enoyl-[acyl-carrier protein]  (unknownCompartment1)
   Genes: VBICanLib130745_0720 or VBICanLib130745_0378

50. 3-oxoacyl-[acyl-carrier-protein] reductase (n-C18:1) (3OAR181), EC 1.1.1.100
   NADPH + H+ + 3-oxo-cis-vacc-11-enoyl-[acyl-carrier protein] -> NADP+ + (R)-3-hydroxy-cis-vacc-11-enoyl-[acyl-carrier protein]  (unknownCompartment1)
   Genes: VBICanLib130745_0718

51. 3-hydroxyacyl-[acyl-carrier-protein] dehydratase (n-C18:1) (3HAD181), EC 4.2.1.61
   (R)-3-hydroxy-cis-vacc-11-enoyl-[acyl-carrier protein] -> H2O + Trans-3-cis-11-vacceoyl-[acyl-carrier protein]  (unknownCompartment1)
   Genes: VBICanLib130745_0471 or VBICanLib130745_0377

52. Enoyl-[acyl-carrier-protein] reductase (NADPH) (n-C18:1) (EAR181y), EC 1.3.1.10
   NADPH + H+ + Trans-3-cis-11-vacceoyl-[acyl-carrier protein] -> NADP+ + Cis-octadec-11-enoyl-[acyl-carrier protein] (n-C18:1)  (unknownCompartment1)
   Genes: VBICanLib130745_0379 or VBICanLib130745_1123

53. Malonyl-ACP decarboxylase (MACPD), EC 2.3.1, 4.1.1.87
   H+ + Malonyl-[acyl-carrier protein] -> CO2 + Acetyl-ACP  (unknownCompartment1)
   Genes: VBICanLib130745_0378

54. Cyclopropane fatty acid synthase (Phosphatidylethanolamine, n-C16:0) (CFAS160E), EC 2.1.1.79
   Phosphatidylethanolamine (dihexadec-9enoyl, n-C16:1) + 2 S-Adenosyl-L-methionine -> 2 H+ + Cyclopropane phosphatidylethanolamine (dihexadec-9,10-cyclo-anoyl, n-C16:0 cyclo) + 2 S-Adenosyl-L-homocysteine  (unknownCompartment1)

55. Cyclopropane fatty acid synthase (Phosphatidylglycerol, n-C16:0) (CFAS160G), EC 2.1.1.79
   2 S-Adenosyl-L-methionine + Phosphatidylglycerol (dihexadec-9-enoyl, n-C16:1) -> 2 H+ + Cyclopropane phosphatidylglycerol (dihexadec-9,10-cyclo-anoyl, n-C16:0 cyclo) + 2 S-Adenosyl-L-homocysteine  (unknownCompartment1)

56. Cyclopropane fatty acid synthase (Phosphatidylethanolamine, n-C18:0) (CFAS180E), EC 2.1.1.79
   Phosphatidylethanolamine (dioctadec-11-enoyl, n-C18:1) + 2 S-Adenosyl-L-methionine -> 2 H+ + Cyclopropane phosphatidylethanolamine (dioctadec-11,12-cyclo-anoyl, n-C18:0 cyclo) + 2 S-Adenosyl-L-homocysteine  (unknownCompartment1)

57. Cyclopropane fatty acid synthase (Phosphatidylglycerol, n-C18:0) (CFAS180G), EC 2.1.1.79
   2 S-Adenosyl-L-methionine + Phosphatidylglycerol (dioctadec-11-enoyl, n-C18:1) -> 2 H+ + Cyclopropane phosphatidylglycerol (dioctadec-11,12-cyclo-anoyl, n-C18:0 cyclo) + 2 S-Adenosyl-L-homocysteine  (unknownCompartment1)

Genes: VBICanLib130745_0377, VBICanLib130745_0471, VBICanLib130745_0718, VBICanLib130745_0378, VBICanLib130745_0720, VBICanLib130745_0420, VBICanLib130745_0160, VBICanLib130745_0661, VBICanLib130745_0161, VBICanLib130745_0719, VBICanLib130745_0753, VBICanLib130745_0379, VBICanLib130745_1123, VBICanLib130745_0244, VBICanLib130745_0243, VBICanLib130745_0081, VBICanLib130745_0745, VBICanLib130745_0541, VBICanLib130745_0392, VBICanLib130745_0391, VBICanLib130745_0389, VBICanLib130745_0390, VBICanLib130745_0717